One subsystem of AGORA2 Lactobacillus delbrueckii subsp bulgaricus 2038, a genome-scale metabolic model of Lactobacillus delbrueckii subsp bulgaricus 2038, version 2.01: 5 reactions and 2 genes.
Reactions are grouped by the subsystem they have in other AGORA2 strains.

1. Beta-2-1 fructan degradation, extracellular, EC 3.2.1.65
   2 Water + Kestose (2 fru, 1 glc inulin-type fructo-oligosaccharide) → 2 D-Fructose + D-glucose  (extracellular)

2. Beta-2-1 fructan degradation, extracellular, EC 3.2.1.65
   4 Water + Kestopentaose (4 fru, 1 glc inulin-type fructo-oligosaccharide) → 4 D-Fructose + D-glucose  (extracellular)

3. Beta-2-1 fructan degradation, extracellular, EC 3.2.1.65
   3 Water + Kestotetraose (3 fru, 1 glc inulin-type fructo-oligosaccharide) → 3 D-Fructose + D-glucose  (extracellular)

4. sucrose hydrolyzing enzyme, EC 3.2.1.26
   Water + Sucrose → D-Fructose + D-glucose  (cytoplasm)
   Genes: WP_014564525.1

5. Vicianin hydrolase
   Benzaldehyde cyanohydrin + Vicianose ⇌ Water + (R)-Vicianin  (cytoplasm)
   Genes: LBU_RS04175

Genes: WP_014564525.1, LBU_RS04175

Subsystem: Plant polysaccharide degradation